Streptomycin biosynthesis in Listeria monocytogenes serotype 1/2a str. 95-0093
Subsystem of 1196177.3 (emmamglass/PATHGENN), a genome-scale metabolic model of Listeria monocytogenes serotype 1/2a str. 95-0093. It holds 7 reactions and 20 genes.
The model file names no subsystems; reactions are grouped by the subsystem or pathway that their identifiers have in BiGG, VMH, KEGG or MetaCyc, so a group may be only a fragment of its pathway.
Identifiers like miu:ABE85_02535 are KEGG genes, often of other species, which seem to stand in for this genome's matching genes.

1. Hexokinase, EC 2.7.1.1, 2.7.1.2
   D-Glucose + ATP <=> D-glucose-6-phosphate + ADP + H+  (cytosol)
   Genes: miu:ABE85_02535 or lch:Lcho_3330 or myl:C3E77_01360 or gym:GYMC10_4090 or bce:BC0441 or aqt:FN924_15425 or rdp:RD2015_3675 or fmo:C4N19_01680 or lmot:LMOSLCC2540_0038 or cbe:Cbei_4565 or masw:AM586_23275 or bgl:bglu_1g08040 or lmo:lmo1339

2. Dttp:Alpha-D-Glucose-1-Phosphate Thymidylyltransferase, EC 2.7.7.24
   TTP + Glucose-1-phosphate <=> PPi + dTDPglucose  (cytosol)
   Genes: lmo:lmo1081

3. Dtdp-Glucose 4,6-Dehydratase, EC 4.2.1.46
   dTDPglucose => dTDP-4-oxo-6-deoxy-D-glucose + H2O  (cytosol)
   Genes: lmn:LM5578_1166

4. dTDP-4-dehydro-6-deoxy-D-glucose 3,5-epimerase, EC 5.1.3.13
   dTDP-4-oxo-6-deoxy-D-glucose <=> dTDP-4-oxo-L-rhamnose  (cytosol)
   Genes: lmo:lmo1082

5. Dtdp-4-Dehydrorhamnose Reductase, EC 1.1.1.133
   NADPH + H+ + dTDP-4-oxo-L-rhamnose <=> dTDP-rhamnose + NADP  (cytosol)
   Genes: lmn:LM5578_1167

6. Myo-Inositol-1(Or 4)-Monophosphatase, EC 3.1.3.25
   Inositol 3-phosphate + H2O => Phosphate + L-Inositol  (cytosol)
   Genes: eat:EAT1b_2794 or lmn:LM5578_1149

7. myo-Inositol:NAD+ 2-oxidoreductase, EC 1.1.1.18
   L-Inositol + NAD <=> 2-Inosose + NADH + H+  (cytosol)
   Genes: rbz:B9057_15570

Genes: miu:ABE85_02535, lch:Lcho_3330, myl:C3E77_01360, gym:GYMC10_4090, bce:BC0441, aqt:FN924_15425, rdp:RD2015_3675, fmo:C4N19_01680, lmot:LMOSLCC2540_0038, cbe:Cbei_4565, masw:AM586_23275, bgl:bglu_1g08040, lmo:lmo1339, rbz:B9057_15570, lmo:lmo1081, lmn:LM5578_1166, eat:EAT1b_2794, lmn:LM5578_1149, lmo:lmo1082, lmn:LM5578_1167